Pyruvate metabolism in Phascolarctobacterium faecium
Subsystem of 33025.13 (emmamglass/ProbioticsAndWomensHealth), a genome-scale metabolic model of Phascolarctobacterium faecium. It holds 10 reactions and 23 genes.
The model file names no subsystems; reactions are grouped by the subsystem or pathway that their identifiers have in BiGG, VMH, KEGG or MetaCyc, so a group may be only a fragment of its pathway.
The model names genes by KEGG entries, such as esa:ESA_03127. These are probably homologs, not this organism's own genes.

1. Glyoxalase Ii (rxn33079_c), EC 3.1.2.6
   (R)-S-Lactoylglutathione + H2O <-> GSH + D-Lactate + H+  (cytosol)
   Genes: esa:ESA_03127 or haxi:HAALTHF_35130n or pfac:PFJ30894_00361 or pfac:PFJ30894_01546 or hhd:HBHAL_3515 or pfac:PFJ30894_01817 or arv:C7N77_18010

2. (R)-S-Lactoylglutathione methylglyoxal-lyase (isomerizing) (rxn38132_c), EC 4.4.1.5
   (R)-S-Lactoylglutathione <-> 2-Oxopropanal + GSH  (cytosol)
   Genes: efc:EFAU004_01644 or cpor:BED41_12395 or pfac:PFJ30894_00021

3. Lactate Racemase (rxn01057_c), EC 5.1.2.1
   L-Lactate <-> D-Lactate  (cytosol)
   Genes: pfac:PFJ30894_01797 or pfac:PFJ30894_01799 or pfac:PFJ30894_00646 or pfac:PFJ30894_01798

4. Oxaloacetate Carboxy-Lyase (Pyruvate-Forming) (rxn00162_c), EC 1.1.1.38, 1.1.1.40, 4.1.1.112
   Oxaloacetate + H+ -> CO2 + Pyruvate  (cytosol)
   Genes: pfac:PFJ30894_01836 or hhu:AR456_03275

5. NTP:pyruvate O2-phosphotransferase (rxn01667_c), EC 2.7.1.40
   NTP + Pyruvate <-> NDP + Phosphoenolpyruvate + H+  (cytosol)
   Genes: pfac:PFJ30894_01374

6. ATP:pyruvate, water phosphotransferase (rxn33266_c), EC 2.7.9.2
   H2O + ATP + Pyruvate -> Phosphate + AMP + Phosphoenolpyruvate + 3 H+  (cytosol)
   Genes: pfac:PFJ30894_01902

7. L-Lactate Dehydrogenase (Ferricytochrome) (rxn35452_c), EC 1.1.2.3
   2 Cytochrome c3+ + L-Lactate <-> 2 Cytochrome c2+ + Pyruvate + 2 H+  (cytosol)
   Genes: spiu:SPICUR_03650

8. 'malic' enzyme (rxn37872_c), EC 1.1.1.38, 1.1.1.39
   NAD + L-Malate <-> NADH + CO2 + Pyruvate  (cytosol)
   Genes: pfac:PFJ30894_02230

9. Pyruvate Formate Lyase (rxn34258_c), EC 2.3.1.54
   CoA + Pyruvate <-> Acetyl-CoA + Formate  (cytosol)
   Genes: cazo:G3A45_10220

10. Acetyl-CoA hydrolase (rxn30335_c), EC 3.1.2.1
   H2O + Acetyl-CoA -> Acetate + CoA + H+  (cytosol)
   Genes: fsi:Flexsi_1428 or rle:pRL90030

Genes: fsi:Flexsi_1428, rle:pRL90030, pfac:PFJ30894_01374, esa:ESA_03127, haxi:HAALTHF_35130n, pfac:PFJ30894_00361, pfac:PFJ30894_01546, hhd:HBHAL_3515, pfac:PFJ30894_01817, arv:C7N77_18010, pfac:PFJ30894_01797, pfac:PFJ30894_01799, pfac:PFJ30894_00646, pfac:PFJ30894_01798, efc:EFAU004_01644, cpor:BED41_12395, pfac:PFJ30894_00021, pfac:PFJ30894_01836, hhu:AR456_03275, pfac:PFJ30894_01902, spiu:SPICUR_03650, pfac:PFJ30894_02230, cazo:G3A45_10220